One subsystem of Lactobacillus reuteri strain KLR1002 (Tjmoutinho/Lactobacillus), a genome-scale metabolic model of Limosilactobacillus reuteri: 43 reactions and 39 genes.
The model file names no subsystems; reactions are grouped by the subsystem or pathway that their identifiers have in BiGG, VMH, KEGG or MetaCyc, so a group may be only a fragment of its pathway.

1. ATP:CMP phosphotransferase, EC 2.7.4.14, 2.7.4.25
   ATP + CMP + H+ <=> ADP + CDP  (cytosol)
   Genes: 1598_._294_._peg_._465

2. 2'-Deoxycytidine diphosphate:oxidized-thioredoxin 2'-oxidoreductase, EC 1.17.4.1
   CDP + trdrd => H2O + dCDP + trdox  (cytosol)
   Genes: 1598_._294_._peg_._1139 and 1598_._294_._peg_._1140 and 1598_._294_._peg_._1770

3. ATP:dCDP phosphotransferase, EC 2.7.4.6
   ATP + dCDP <=> ADP + dCTP  (cytosol)
   Genes: 1598_._294_._peg_._712

4. ATP:dCMP phosphotransferase, EC 2.7.4.14, 2.7.4.25
   ATP + H+ + dCMP <=> ADP + dCDP  (cytosol)
   Genes: 1598_._294_._peg_._465

5. NADPH:oxidized-thioredoxin oxidoreductase, EC 1.6.4.5, 1.8.1.9
   NADPH + H+ + trdox <=> NADP + trdrd  (cytosol)
   Genes: 1598_._294_._peg_._1324 or 1598_._294_._peg_._1445 or 1598_._294_._peg_._271

6. 2'-Deoxyuridine 5'-triphosphate:oxydized-thioredoxin 2'-oxidoreductase, EC 1.17.4.2
   CTP + trdrd => H2O + dCTP + trdox  (cytosol)
   Genes: 1598_._294_._peg_._2019

7. 2'-Deoxyuridine 5'-triphosphate:oxydized-thioredoxin 2'-oxidoreductase, EC 1.17.4.2
   UTP + trdrd => H2O + dUTP + trdox  (cytosol)
   Genes: 1598_._294_._peg_._2019

8. ATP:dUDP phosphotransferase, EC 2.7.4.6
   ATP + dUDP <=> ADP + dUTP  (cytosol)
   Genes: 1598_._294_._peg_._712

9. dUTP nucleotidohydrolase, EC 3.6.1.19, 3.6.1.23
   H2O + dUTP => PPi + 2 H+ + dUMP  (cytosol)
   Genes: 1598_._294_._peg_._166

10. ATP:deoxyuridine 5'-phosphotransferase, EC 2.7.1.21
   ATP + Deoxyuridine <=> ADP + H+ + dUMP  (cytosol)
   Genes: 1598_._294_._peg_._1296 or 1598_._294_._peg_._528 or 1598_._294_._peg_._529

11. ATP:dUMP phosphotransferase, EC 2.7.4.4, 2.7.4.9
   ATP + H+ + dUMP <=> ADP + dUDP  (cytosol)
   Genes: 1598_._294_._peg_._204 or 1598_._294_._peg_._2467

12. 5,10-Methylenetetrahydrofolate:dUMP C-methyltransferase, EC 2.1.1.45
   5-10-Methylenetetrahydrofolate + dUMP => dTMP + Dihydrofolate  (cytosol)
   Genes: 1598_._294_._peg_._472

13. ATP:thymidine 5'-phosphotransferase, EC 2.7.1.21
   ATP + Thymidine <=> ADP + H+ + dTMP  (cytosol)
   Genes: 1598_._294_._peg_._1296 or 1598_._294_._peg_._528 or 1598_._294_._peg_._529

14. ATP:dTMP phosphotransferase, EC 2.7.4.12, 2.7.4.13, 2.7.4.9
   ATP + H+ + dTMP <=> ADP + dTDP  (cytosol)
   Genes: 1598_._294_._peg_._1147

15. ATP:dTDP phosphotransferase, EC 2.7.4.6
   ATP + dTDP <=> ADP + TTP  (cytosol)
   Genes: 1598_._294_._peg_._712

16. 2'-Deoxyuridine 5'-diphosphate:oxidized-thioredoxin 2'-oxidoreductase, EC 1.17.4.1
   UDP + trdrd => H2O + dUDP + trdox  (cytosol)
   Genes: 1598_._294_._peg_._1139 and 1598_._294_._peg_._1140 and 1598_._294_._peg_._1770

17. ATP:CDP phosphotransferase, EC 2.7.4.6
   ATP + CDP <=> ADP + CTP  (cytosol)
   Genes: 1598_._294_._peg_._712

18. UTP:ammonia ligase(ADP-forming), EC 6.3.4.2
   ATP + NH3 + UTP <=> ADP + Phosphate + CTP + 2 H+  (cytosol)
   Genes: 1598_._294_._peg_._1404 or 1598_._294_._peg_._2

19. dCMP aminohydrolase, EC 3.5.4.12
   H2O + H+ + dCMP => NH3 + dUMP  (cytosol)
   Genes: 1598_._294_._peg_._1002

20. Orotidine-5'-phosphate:diphosphate phospho-alpha-D-ribosyl-transferase, EC 2.4.2.10
   PRPP + Orotate => PPi + H+ + Orotidylic acid  (cytosol)
   Genes: 1598_._294_._peg_._396 or 1598_._294_._peg_._381

21. orotidine-5'-phosphate carboxy-lyase (UMP-forming), EC 4.1.1.23
   H+ + Orotidylic acid => CO2 + UMP  (cytosol)
   Genes: 1598_._294_._peg_._397

22. GTP:uridine 5'-phosphotransferase, EC 2.7.1.48
   GTP + Uridine <=> GDP + H+ + UMP  (cytosol)
   Genes: 1598_._294_._peg_._863

23. ATP:UMP phosphotransferase, EC 2.7.4.14, 2.7.4.22, 2.7.4.4
   ATP + H+ + UMP <=> ADP + UDP  (cytosol)
   Genes: 1598_._294_._peg_._2755 or (1598_._294_._peg_._204 or 1598_._294_._peg_._2467)

24. ATP:uridine 5'-phosphotransferase, EC 2.7.1.48
   ATP + Uridine <=> ADP + H+ + UMP  (cytosol)
   Genes: 1598_._294_._peg_._863

25. ITP:uridine 5'-phosphotransferase, EC 2.7.1.48
   ITP + Uridine <=> H+ + IDP + UMP  (cytosol)
   Genes: 1598_._294_._peg_._863

26. ITP:cytidine 5'-phosphotransferase, EC 2.7.1.48
   ITP + Cytidine <=> CMP + H+ + IDP  (cytosol)
   Genes: 1598_._294_._peg_._465

27. (S)-Dihydroorotate amidohydrolase, EC 3.5.2.3
   H2O + S-Dihydroorotate <=> H+ + N-Carbamoyl-L-aspartate  (cytosol)
   Genes: 1598_._294_._peg_._399

28. GTP:cytidine 5'-phosphotransferase, EC 2.7.1.-, 2.7.1.48
   GTP + Cytidine <=> GDP + CMP + H+  (cytosol)
   Genes: 1598_._294_._peg_._863

29. 5-Methylcytosine aminohydrolase, EC 3.5.4.1
   H2O + H+ + 5-Methylcytosine => NH3 + Thymine  (cytosol)
   Genes: 1598_._294_._peg_._1376

30. hydrogen-carbonate:L-glutamine amido-ligase (ADP-forming, carbamate-phosphorylating), EC 6.3.5.5
   H2O + 2 ATP + L-Glutamine + H2CO3 => 2 ADP + Phosphate + L-Glutamate + 2 H+ + Carbamoylphosphate  (cytosol)
   Genes: (1598_._294_._peg_._1648 or 1598_._294_._peg_._2208) and (1598_._294_._peg_._1649 or 1598_._294_._peg_._2209)

31. Carbamoyl-phosphate:L-aspartate carbamoyltransferase, EC 2.1.3.2
   L-Aspartate + Carbamoylphosphate => Phosphate + H+ + N-Carbamoyl-L-aspartate  (cytosol)
   Genes: 1598_._294_._peg_._400

32. ATP:cytidine 5'-phosphotransferase, EC 2.7.1.-, 2.7.1.213, 2.7.1.48
   ATP + Cytidine <=> ADP + CMP + H+  (cytosol)
   Genes: 1598_._294_._peg_._863

33. Deoxycytidine aminohydrolase, EC 3.5.4.14, 3.5.4.5
   H2O + H+ + Deoxycytidine => NH3 + Deoxyuridine  (cytosol)
   Genes: 1598_._294_._peg_._1996

34. deoxyuridine:orthophosphate 2-deoxy-D-ribosyltransferase, EC 2.4.2.1, 2.4.2.23, 2.4.2.3
   Phosphate + Deoxyuridine <=> Uracil + deoxyribose-1-phosphate  (cytosol)
   Genes: 1598_._294_._peg_._1617 or 1598_._294_._peg_._1618

35. uracil hydro-lyase (adding D-ribose 5-phosphate;pseudouridine-5'-phosphate-forming), EC 3.2.-.-, 4.2.1.70
   Uracil + ribose-5-phosphate => H2O + Pseudouridine 5'-phosphate  (cytosol)
   Genes: 1598_._294_._peg_._2210 and 1598_._294_._peg_._460

36. UMP:diphosphate phospho-alpha-D-ribosyltransferase, EC 2.4.2.9
   Uracil + PRPP => PPi + H+ + UMP  (cytosol)
   Genes: 1598_._294_._peg_._1302 and 1598_._294_._peg_._1563

37. Uridine:phosphate alpha-D-ribosyltransferase, EC 2.4.2.2, 2.4.2.3
   Phosphate + Uridine <=> Uracil + Ribose 1-phosphate  (cytosol)
   Genes: 1598_._294_._peg_._1618

38. Cytidine:orthophosphate alpha-D-ribosyltransferase, EC 2.4.2.2
   Phosphate + Cytidine <=> Cytosine + Ribose 1-phosphate  (cytosol)
   Genes: 1598_._294_._peg_._1618

39. Cytosine aminohydrolase, EC 3.5.4.1
   H2O + H+ + Cytosine => NH3 + Uracil  (cytosol)
   Genes: 1598_._294_._peg_._1376

40. Cytidine aminohydrolase, EC 3.5.4.5
   H2O + H+ + Cytidine => NH3 + Uridine  (cytosol)
   Genes: 1598_._294_._peg_._1996

41. ATP:UDP phosphotransferase, EC 2.7.4.6
   ATP + UDP <=> ADP + UTP  (cytosol)
   Genes: 1598_._294_._peg_._712

42. UTP:L-glutamine amido-ligase (ADP-forming), EC 6.3.4.2
   H2O + ATP + L-Glutamine + UTP => ADP + Phosphate + L-Glutamate + CTP + 2 H+  (cytosol)
   Genes: 1598_._294_._peg_._1404 or 1598_._294_._peg_._2

43. UTP:cytidine 5'-phosphotransferase, EC 2.7.1.48
   UTP + Cytidine <=> UDP + CMP + H+  (cytosol)
   Genes: 1598_._294_._peg_._863

Subsystem: Pyrimidine metabolism